One subsystem of GCF_009876425.1 (pascalaldo/bigg_models_data), a genome-scale metabolic model of an organism or community that the file does not name: 5 reactions and 1 gene.
The model file names no subsystems; reactions are grouped by the subsystem or pathway that their identifiers have in BiGG, VMH, KEGG or MetaCyc, so a group may be only a fragment of its pathway.

- Beta Alaninamide + H2O => Beta-Alanine + Ammonium in the cytosol. Beta Alaninamide amidohydrolase, encoded by CLOINNGCF_009876425_02390.
- Beta alanylL alanine + H2O => D-Alanine + L-Alanine in the cytosol. Beta alanine L alanine dipeptidase, encoded by CLOINNGCF_009876425_02390.
- Beta alanyl beta alanine + H2O => 2 D-Alanine in the cytosol. Beta alanine beta alanine dipeptidase, encoded by CLOINNGCF_009876425_02390.
- Beta alanylL glycine + H2O => D-Alanine + Glycine in the cytosol. Beta alanine L glycine dipeptidase, encoded by CLOINNGCF_009876425_02390.
- Beta alanylL leucine + H2O => D-Alanine + L-Leucine in the cytosol. Beta alanine L leucine dipeptidase, encoded by CLOINNGCF_009876425_02390.

Subsystem: Alternate Carbon and Nitrogen source, Dipeptide Metabolism